Methionine Metabolism in an organism or community that the file does not name
Subsystem of 1234_or_mb1_mdr_rdr_dp_mb2_lib_bz_fix (JorgeAEP/JorgeEspejel_MasterThesis), a genome-scale metabolic model of an organism or community that the file does not name. It holds 22 reactions and 22 genes.
The model file names no subsystems; reactions are grouped by the subsystem or pathway that their identifiers have in BiGG, VMH, KEGG or MetaCyc, so a group may be only a fragment of its pathway.

1. Homoserine O trans acetylase (HSERTA), EC 2.3.1.31
   Acetyl-CoA + L-Homoserine -> O Acetyl L homoserine + Coenzyme A  (cytosol)
   Genes: ECPGAH_00188 or ECPGAH_02026 or ECPGAH_05495
   Rhea 13701, 13702; KEGG R01776; MetaNetX MNXR100736

2. O acetylhomoserine  thiol  lyase (AHSERL2), EC 2.5.1.49
   O Acetyl L homoserine + Hydrogen sulfide -> Acetate + H+ + L-Homocysteine  (cytosol)
   Genes: ECPGAH_00188
   Rhea 27822, 27823; KEGG R01287; MetaNetX MNXR95631

3. Adenosylhomocysteinase (AHCi), EC 3.3.1.1
   S-Adenosyl-L-homocysteine + H2O <-> Adenosine + L-Homocysteine  (cytosol)
   Genes: ECPGAH_01743
   Rhea 21708, 21709; KEGG R00192; MetaNetX MNXR95492

4. Homocysteine S-methyltransferase (HCYSMT), EC 2.1.1.10
   S-Adenosyl-L-methionine + L-Homocysteine -> S-Adenosyl-L-homocysteine + H+ + L-Methionine  (cytosol)
   Genes: ECPGAH_03646 or ECPGAH_03795
   Rhea 21820, 21821; KEGG R00650; MetaNetX MNXR100577

5. S-adenosylhomocysteine nucleosidase (AHCYSNS), EC 3.2.2.9
   S-Adenosyl-L-homocysteine + H2O -> Adenine + S-Ribosyl-L-homocysteine  (cytosol)
   Genes: ECPGAH_01308
   Rhea 17805, 17806; KEGG R00194; MetaNetX MNXR95625

6. S-ribosylhomocysteine cleavage enzyme (RHCCE), EC 4.4.1.21
   S-Ribosyl-L-homocysteine -> 4,5-dihydroxy-2,3-pentanedione + L-Homocysteine  (cytosol)
   Rhea 17753, 17754; KEGG R01291; MetaNetX MNXR104026

7. 4,5-dihydroxy-2,3-pentanedione cyclization (spontaneous) (DHPTDCs2)
   4,5-dihydroxy-2,3-pentanedione -> (2R,4S)-2-methyl-2,4-dihydroxydihydrofuran-3-one  (cytosol)
   Genes: none (spontaneous)
   Rhea 35155, 35156; MetaNetX MNXR97442

8. (2R,4S)-2-methyl-2,3,3,4-tetrahydroxytetrahydrofuran synthesis (spontaneous) (MTHTHFSs)
   H2O + (2R,4S)-2-methyl-2,4-dihydroxydihydrofuran-3-one -> (2R,4S)-2-methyl-2,3,3,4-tetrahydroxytetrahydrofuran  (cytosol)
   Genes: none (spontaneous)
   Rhea 35159, 35160; MetaNetX MNXR101756

9. Methionine synthase (METS), EC 2.1.1.13
   5-Methyltetrahydrofolate + L-Homocysteine -> H+ + L-Methionine + 5,6,7,8-Tetrahydrofolate  (cytosol)
   Genes: ECPGAH_01160 or ECPGAH_03604 or ECPGAH_03795 or ECPGAH_03806
   Rhea 11172, 11173; KEGG R00946; MetaNetX MNXR101481

10. Methionine adenosyltransferase (METAT), EC 2.5.1.6
   ATP + H2O + L-Methionine -> S-Adenosyl-L-methionine + Phosphate + Diphosphate  (cytosol)
   Genes: ECPGAH_01213
   Rhea 21080, 21081; KEGG R00177; MetaNetX MNXR101407

11. Cytosine 5 methyltransferase (CYTOM), EC 2.1.1.37
   S-Adenosyl-L-methionine + Cytosine <-> 5-Methylcytosine + S-Adenosyl-L-homocysteine + H+  (cytosol)
   MetaNetX MNXR97062

12. Methionine g lyase (METGL), EC 4.4.1.11
   H2O + L-Methionine -> 2-Oxobutanoate + Methanethiol + Ammonium  (cytosol)
   Genes: ECPGAH_05075
   Rhea 23800, 23801; KEGG R00654; MetaNetX MNXR101474

13. Methionine oxidation (spontaneous) (METOX1s)
   Hydrogen peroxide + L-Methionine -> H2O + L-Methionine Sulfoxide  (cytosol)
   Genes: none (spontaneous)
   MetaNetX MNXR101479

14. L-methionine-S-oxide reductase (METSOXR1), EC 1.8.4.13, 1.8.4.14
   L-Methionine Sulfoxide + Reduced thioredoxin -> H2O + L-Methionine + Oxidized thioredoxin  (cytosol)
   Genes: ECPGAH_00979 or ECPGAH_01749 or ECPGAH_02036 or ECPGAH_03495 or (ECPGAH_00979 and ECPGAH_01749) or (ECPGAH_00979 and ECPGAH_02036)
   KEGG R02025; MetaNetX MNXR101484

15. Methionine oxidation 2 (spontaneous) (METOX2s)
   Hydrogen peroxide + L-Methionine -> H2O + L-methionine-R-sulfoxide  (cytosol)
   Genes: none (spontaneous)
   MetaNetX MNXR138590

16. L-methionine-R-sulfoxide reductase (METSOXR2), EC 1.8.4.14
   L-methionine-R-sulfoxide + Reduced thioredoxin -> H2O + L-Methionine + Oxidized thioredoxin  (cytosol)
   Genes: ECPGAH_00541 or ECPGAH_00979 or ECPGAH_01749 or ECPGAH_02036 or (ECPGAH_00541 and ECPGAH_01749) or (ECPGAH_00979 and ECPGAH_01749) or (ECPGAH_00979 and ECPGAH_02036)
   KEGG R07608; MetaNetX MNXR138594

17. MS_1
   L-Homocysteine + 5 Methyltetrahydropteroyltri L glutamate C25H36N8O12 <-> Tetrahydropteroyltri L glutamate C24H34N8O12 + L-Methionine  (cytosol)
   Genes: ECPGAH_00228

18. 5 methyltetrahydropteroyltriglutamate homocysteine S methyltransferase (MHPGLUT), EC 2.1.1.14
   L-Homocysteine + 5 Methyltetrahydropteroyltri L glutamate C25H36N8O12 -> L-Methionine + Tetrahydropteroyltri L glutamate C24H34N8O12  (cytosol)
   Genes: ECPGAH_03291
   Rhea 21196, 21197; KEGG R04405; MetaNetX MNXR101555

19. O-succinylhomoserine lyase (H2S) (SHSL2r), EC 2.5.1.-, 2.5.1.48
   Hydrogen sulfide + O-Succinyl-L-homoserine <-> H+ + L-Homocysteine + Succinate  (cytosol)
   Genes: ECPGAH_00188 or ECPGAH_01135
   Rhea 27826, 27827; KEGG R01288; MetaNetX MNXR104382

20. Homoserine O-succinyltransferase (HSST), EC 2.3.1.46
   L-Homoserine + Succinyl-CoA -> Coenzyme A + O-Succinyl-L-homoserine  (cytosol)
   Genes: ECPGAH_02026
   Rhea 22008, 22009; KEGG R01777; MetaNetX MNXR100741

21. O-succinylhomoserine lyase (L-cysteine) (SHSL1), EC 2.5.1.48
   L-Cysteine + O-Succinyl-L-homoserine -> L-Cystathionine + H+ + Succinate  (cytosol)
   Genes: ECPGAH_00188
   Rhea 20397, 20398; KEGG R03260; MetaNetX MNXR104380

22. Cystathionine b-lyase (CYSTL), EC 4.4.1.8
   L-Cystathionine + H2O -> L-Homocysteine + Ammonium + Pyruvate  (cytosol)
   Genes: ECPGAH_02346 or ECPGAH_05341
   Rhea 13965, 13966; KEGG R01286; MetaNetX MNXR96469

Genes: ECPGAH_01308, ECPGAH_01743, ECPGAH_00188, ECPGAH_02346, ECPGAH_05341, ECPGAH_03646, ECPGAH_03795, ECPGAH_02026, ECPGAH_05495, ECPGAH_01213, ECPGAH_05075, ECPGAH_01160, ECPGAH_03604, ECPGAH_03806, ECPGAH_00979, ECPGAH_01749, ECPGAH_02036, ECPGAH_03495, ECPGAH_00541, ECPGAH_03291, ECPGAH_00228, ECPGAH_01135